One subsystem of Path2Models BMID000000141040, a genome-scale metabolic model of Salinibacter ruber (strain DSM 13855 / M31): 5 reactions and 5 genes.
The model assigns no subsystems; reactions are grouped by the KEGG pathway of their KEGG reaction, so a group may be only a fragment of its pathway. Arrows are two-way because the pipeline did not curate directions.

- glycerone phosphate <-> D-glyceraldehyde 3-phosphate in the intracellular. D-glyceraldehyde-3-phosphate aldose-ketose-isomerase (EC 5.3.1.1), encoded by SRU_1905 or MetaCyc_GCIK_3184_MONOMER.
- H2O + 1D-myo-inositol 4-phosphate(2-) <-> myo-inositol + phosphate in the intracellular. 1D-myo-Inositol 4-phosphate phosphohydrolase (EC 3.1.3.25), encoded by SRU_0531 or MetaCyc_GCIK_3145_MONOMER.
- H2O + 1D-myo-inositol 3-phosphate(2-) <-> myo-inositol + phosphate in the intracellular. 1D-myo-Inositol 3-phosphate phosphohydrolase (EC 3.1.3.25), encoded by SRU_0531 or MetaCyc_GCIK_1178_MONOMER or MetaCyc_GCIK_3145_MONOMER.
- H2O + 1D-myo-inositol 1-phosphate(2-) <-> myo-inositol + phosphate in the intracellular. 1D-myo-Inositol 1-phosphate phosphohydrolase (EC 3.1.3.25), encoded by SRU_0531 or MetaCyc_GCIK_1178_MONOMER or MetaCyc_GCIK_3145_MONOMER.
- beta-D-glucose 6-phosphate(2-) <-> 1D-myo-inositol 3-phosphate(2-) in the intracellular. 1D-myo-inositol-3-phosphate lyase (isomerizing) (EC 5.5.1.4), no gene assigned.

Genes: SRU_1905, MetaCyc_GCIK_3184_MONOMER, SRU_0531, MetaCyc_GCIK_1178_MONOMER, MetaCyc_GCIK_3145_MONOMER

Subsystem: Inositol phosphate metabolism